Lipids in an organism or community that the file does not name
Subsystem of lane122s000605_bin.2.o (franciscozorrilla/soil_auxo), a genome-scale metabolic model of an organism or community that the file does not name. It holds 6 reactions and 5 genes.
The model file names no subsystems; reactions are grouped by the subsystem or pathway that their identifiers have in BiGG, VMH, KEGG or MetaCyc, so a group may be only a fragment of its pathway.

- Acetyl-CoA + Decanoyl CoA <=> 3-Oxododecanoyl-CoA + CoA in the cytosol. Acetyl CoA C acyltransferase  decanoyl CoA (EC 2.3.1.16), no gene assigned.
- 2 2-Methylbutanoyl-CoA + O2 => 2 Trans-2-Methylbut-2-enoyl-CoA + 2 H2O in the cytosol. Acyl CoA dehydrogenase  2 methylbutnoyl CoA (EC 1.3.99.2), encoded by k141_382342_flag_1_multi_5_9444_len_9681_3.
- Decanoyl CoA + NAD+ <=> Trans-Dec-2-enoyl-CoA + H+ + NADH in the cytosol. Acyl CoA dehydrogenase  decanoyl CoA (EC 1.3.99.3), encoded by k141_382342_flag_1_multi_5_9444_len_9681_3.
- NAD+ + Palmitoyl-CoA (n-C16:0CoA) <=> H+ + Trans-Hexadec-2-enoyl-CoA + NADH in the cytosol. Acyl-CoA dehydrogenase (hexadecanoyl-CoA), encoded by k141_382342_flag_1_multi_5_9444_len_9681_3.
- 3-Hydroxy-2-methylpropanoate + NAD+ => H+ + S Methylmalonate semialdehyde + NADH in the cytosol. 3 hydroxyacyl CoA dehydrogenase, no gene assigned.
- Acetyl-CoA + 17 H+ + 6 Malonyl CoA + 12 NADPH => 6 CO2 + 7 CoA + 5 H2O + 12 NADP+ + Tetradecanoate (n-C14:0) in the cytosol. B-ketoacyl synthetase (n-C14:0) (EC 2.3.1.41), encoded by (k141_268494_flag_1_multi_6_0000_len_5831_6 and k141_35675_flag_1_multi_7_0000_len_5361_3 and k141_40768_flag_1_multi_6_0000_len_40469_8) or (k141_268494_flag_1_multi_6_0000_len_5831_6 and k141_40768_flag_1_multi_6_0000_len_40469_8 and k141_40768_flag_1_multi_6_0000_len_40469_9).